Pentose phosphate pathway in Cronobacter sakazakii SP291
Subsystem of AGORA2 Cronobacter sakazakii SP291, a genome-scale metabolic model of Cronobacter sakazakii SP291, version 2.01. It holds 25 reactions and 41 genes.

1. Deoxyribokinase, EC 2.7.1.15
   ATP + 2-deoxy-D-ribose → 2-deoxy-D-ribose 5-phosphate(2-) + ADP + H+  (cytosol)
   Genes: WP_004386190.1 or CSSP291_RS18660 or WP_004387701.1

2. 2-Deoxy-D-ribose-5-phosphate acetaldehyde-lyase, EC 4.1.2.4
   2-deoxy-D-ribose 5-phosphate(2-) ⇌ Acetaldehyde + Glyceraldehyde 3-phosphate  (cytosol)
   Genes: CSSP291_RS15485

3. Transaldolase, EC 2.2.1.2
   Glyceraldehyde 3-phosphate + Sedoheptulose 7-phosphate ⇌ D-Erythrose 4-phosphate + D-Fructose 6-phosphate  (cytosol)
   Genes: 956149.6.3064_41.peg or 956149.6.761_41.peg

4. Sedoheptulose 1,7-bisphosphate D-glyceraldehyde-3-phosphate-lyase, EC 4.1.2.13
   Sedoheptulose 1,7-bisphosphate ⇌ Dihydroxyacetone phosphate + D-Erythrose 4-phosphate  (cytosol)
   Genes: CSSP291_RS02090 or CSSP291_RS05430

5. Transketolase, EC 2.2.1.1
   D-Erythrose 4-phosphate + D-xylulose 5-phosphate(2-) ⇌ D-Fructose 6-phosphate + Glyceraldehyde 3-phosphate  (cytosol)
   Genes: 956149.6.1247_44.peg or 956149.6.1248_43.peg or 956149.6.409_42.peg or 956149.6.760_42.peg

6. D-xylulose-5-phosphate:thiamin diphosphate glycolaldehydetransferase
   H+ + Thiamine diphosphate + D-xylulose 5-phosphate(2-) ⇌ alpha,beta-Dihydroxyethyl-ThDP + Glyceraldehyde 3-phosphate  (cytosol)
   Genes: WP_004387749.1

7. Transketolase, EC 2.2.1.1
   alpha-D-Ribose 5-phosphate + D-xylulose 5-phosphate(2-) ⇌ Glyceraldehyde 3-phosphate + Sedoheptulose 7-phosphate  (cytosol)
   Genes: 956149.6.1247_44.peg or 956149.6.1248_43.peg or 956149.6.409_42.peg or 956149.6.760_42.peg

8. ATPSedoheptulose 7-phosphate 1-phosphotransferase, EC 2.7.1.11
   ATP + Sedoheptulose 7-phosphate → ADP + H+ + Sedoheptulose 1,7-bisphosphate  (cytosol)
   Genes: CSSP291_RS19125

9. 2-Deoxy-D-Ribose 1-Phosphate 1, 5-Phosphomutase Ec:5.4.2.7
   2-Deoxy-D-ribose 1-phosphate ⇌ 2-deoxy-D-ribose 5-phosphate(2-)  (cytosol)
   Genes: (CSSP291_RS15475 or deoB [WP_007847056.1]) or CSSP291_RS00700

10. glucose 6-phosphate dehydrogenase
   D-Glucose 6-phosphate + NADP+ → 6-phospho-D-glucono-1,5-lactone + H+ + NADPH  (cytosol)
   Genes: CSSP291_RS06810 or WP_004384833.1

11. 6-Phosphogluconolactonase, EC 3.1.1.31
   6-phospho-D-glucono-1,5-lactone + H2O → 6-Phospho-D-gluconate + H+  (cytosol)
   Genes: 956149.6.2419_32.peg

12. 6-phosphogluconate dehydratase, EC 4.2.1.12
   6-Phospho-D-gluconate → 2-Dehydro-3-deoxy-D-gluconate 6-phosphate + H2O  (cytosol)
   Genes: 956149.6.1335_2.peg

13. 2-dehydro-3-deoxy-phosphogluconate aldolase, EC 4.1.2.14
   2-Dehydro-3-deoxy-D-gluconate 6-phosphate → Glyceraldehyde 3-phosphate + Pyruvate  (cytosol)

14. Phosphogluconate Dehydrogenase, EC 1.1.1.351, 1.1.1.44
   6-Phospho-D-gluconate + NADP+ → CO2 + NADPH + D-ribulose 5-phosphate(2-)  (cytosol)
   Genes: 956149.6.1113_18.peg

15. Ribulose 5-Phosphate 3-Epimerase, EC 5.1.3.1
   D-ribulose 5-phosphate(2-) ⇌ D-xylulose 5-phosphate(2-)  (cytosol)
   Genes: (CSSP291_RS20045 or WP_004386577.1) or (CSSP291_RS21450 or WP_015386517.1)

16. Ribose-5-Phosphate Isomerase, EC 5.3.1.6
   alpha-D-Ribose 5-phosphate ⇌ D-ribulose 5-phosphate(2-)  (cytosol)
   Genes: 956149.6.418_39.peg

17. Glucose dehydrogenase (ubiquinone-8 as acceptor), periplasmatic
   D-glucose [periplasm] + H2O [periplasm] + Ubiquinone-8 [cytosol] → D-gluconate [periplasm] + H+ [periplasm] + Ubiquinol-8 [cytosol]

18. gluconokinase, EC 2.7.1.12
   ATP + D-gluconate → 6-Phospho-D-gluconate + ADP + H+  (cytosol)
   Genes: (CSSP291_RS19795 or WP_004388013.1) or (CSSP291_RS19795 or WP_004388013.1)

19. ATP:Sedoheptulose 1-Phosphotransferase, EC 2.7.1.3
   Sedoheptulose + ATP ⇌ Sedoheptulose 1-phosphate + ADP + H+  (cytosol)
   Genes: CSSP291_RS17105

20. Phosphopentomutase, EC 5.4.2.-, 5.4.2.2, 5.4.2.7
   alpha-D-Ribose 1-phosphate ⇌ alpha-D-Ribose 5-phosphate  (cytosol)
   Genes: (CSSP291_RS15475 or deoB [WP_007847056.1]) or (CSSP291_RS08000 or WP_015386683.1) or CSSP291_RS00700

21. Phosphoribosylpyrophosphate Synthetase, EC 2.7.6.1
   ATP + alpha-D-Ribose 5-phosphate ⇌ AMP + H+ + 5-Phospho-alpha-D-ribose 1-diphosphate  (cytosol)
   Genes: (CSSP291_RS20165 or CSSP291_RS07260 or WP_012124532.1) or relA [WP_004386865.1]

22. Ribokinase, EC 2.7.1.15
   ATP + D-ribose → ADP + H+ + alpha-D-Ribose 5-phosphate  (cytosol)
   Genes: WP_004387701.1 or WP_004386190.1 or CSSP291_RS18660

23. D-Ribulokinase, EC 2.7.1.47
   ATP + D-ribulose → ADP + H+ + D-ribulose 5-phosphate(2-)  (cytosol)
   Genes: (WP_004386429.1 or CSSP291_RS15050) or (CSSP291_RS05420 or WP_004386505.1)

24. L-ribulokinase (L-ribulose), EC 2.7.1.16
   ATP + L-Ribulose → ADP + H+ + L-Ribulose 5-phosphate  (cytosol)
   Genes: CSSP291_RS15050 or WP_004386429.1

25. Xylulokinase, EC 2.7.1.17
   ATP + D-xylulose → ADP + H+ + D-xylulose 5-phosphate(2-)  (cytosol)
   Genes: CSSP291_RS19280